One subsystem of Latilactobacillus_curvatus_ELA214059__testmultiplegenomes.RAST.fbamodel (TheMEMOLab/SalmonMicrobialGenomeAtlas_SMGA), a genome-scale metabolic model of Latilactobacillus curvatus: 9 reactions and 6 genes.
The model file names no subsystems; reactions are grouped by the subsystem or pathway that their identifiers have in BiGG, VMH, KEGG or MetaCyc, so a group may be only a fragment of its pathway.

1. 5,10-methylenetetrahydrofolate:NADP+ oxidoreductase, EC 1.5.1.5
   NADP + 5-10-Methylenetetrahydrofolate ⇌ NADPH + 5-10-Methenyltetrahydrofolate  (cytosol_0)
   Genes: Latilactobacillus_curvatus_ELA214059__testmultiplegenomes.RAST.CDS.781

2. 5,10-Methenyltetrahydrofolate 5-hydrolase(decyclizing), EC 3.5.4.9
   H2O + 5-10-Methenyltetrahydrofolate ⇌ H+ + 10-Formyltetrahydrofolate  (cytosol_0)
   Genes: Latilactobacillus_curvatus_ELA214059__testmultiplegenomes.RAST.CDS.781

3. rxn03005, EC 2.1.2.2
   2 H+ + Tetrahydrofolate + N-Formyl-GAR ⇌ H2O + 5-10-Methenyltetrahydrofolate + GAR  (cytosol_0)
   Genes: Latilactobacillus_curvatus_ELA214059__testmultiplegenomes.RAST.CDS.769

4. S Aminomethyldihydrolipoylprotein 6S tetrahydrofolate aminomethyltransferase ammonia forming, EC 2.1.2.10
   H2O + 5-10-Methenyltetrahydrofolate ⇌ H+ + 5-Formyltetrahydrofolate  (cytosol_0)
   Genes: Latilactobacillus_curvatus_ELA214059__testmultiplegenomes.RAST.CDS.699

5. 5-Formyltetrahydrofolate cyclo-ligase (ADP-forming), EC 6.3.3.2
   ATP + 5-Formyltetrahydrofolate → ADP + Phosphate + 5-10-Methenyltetrahydrofolate  (cytosol_0)
   Genes: Latilactobacillus_curvatus_ELA214059__testmultiplegenomes.RAST.CDS.438

6. Formate:tetrahydrofolate ligase (ADP-forming), EC 6.3.4.3
   ATP + Formate + Tetrahydrofolate → ADP + Phosphate + 10-Formyltetrahydrofolate  (cytosol_0)
   Genes: Latilactobacillus_curvatus_ELA214059__testmultiplegenomes.RAST.CDS.309

7. 5,6,7,8-Tetrahydrofolate:NADP+ oxidoreductase, EC 1.5.1.3
   NADP + Tetrahydrofolate ⇌ NADPH + H+ + Dihydrofolate  (cytosol_0)
   Genes: Latilactobacillus_curvatus_ELA214059__testmultiplegenomes.RAST.CDS.363

8. Dihydrofolate:NADP+ oxidoreductase, EC 1.5.1.3
   NADP + Dihydrofolate ⇌ NADPH + H+ + Folate  (cytosol_0)
   Genes: Latilactobacillus_curvatus_ELA214059__testmultiplegenomes.RAST.CDS.363

9. 5-methyltetrahydrofolate:NADP+ oxidoreductase, EC 1.5.1.20
   5-10-Methylenetetrahydrofolate + H+ + NADPH → NADP + 5-Methyltetrahydrofolate  (cytosol_0)
   Genes: unknown gene

Genes: Latilactobacillus_curvatus_ELA214059__testmultiplegenomes.RAST.CDS.781, Latilactobacillus_curvatus_ELA214059__testmultiplegenomes.RAST.CDS.438, Latilactobacillus_curvatus_ELA214059__testmultiplegenomes.RAST.CDS.309, Latilactobacillus_curvatus_ELA214059__testmultiplegenomes.RAST.CDS.769, Latilactobacillus_curvatus_ELA214059__testmultiplegenomes.RAST.CDS.699, Latilactobacillus_curvatus_ELA214059__testmultiplegenomes.RAST.CDS.363

Subsystem: One carbon pool by folate